Pyrimidine metabolism in Dechloromonas aromatica RCB
Subsystem of KBase model GCF_000012425.1, a genome-scale metabolic model of Dechloromonas aromatica RCB. It holds 27 reactions and 28 genes.
The model file names no subsystems; reactions are grouped by the subsystem or pathway that their identifiers have in BiGG, VMH, KEGG or MetaCyc, so a group may be only a fragment of its pathway.

reaction | equation | compartment | EC | gene rule | PMID
rxn00364_c0: ATP:CMP phosphotransferase | ATP + CMP + H+ ⇌ ADP + CDP | cytosol | 2.7.4.14, 2.7.4.25 | DARO_RS06630 | -
rxn00409_c0: ATP:CDP phosphotransferase | ATP + CDP ⇌ ADP + CTP | cytosol | 2.7.4.6 | DARO_RS15315 | -
rxn00410_c0: UTP:ammonia ligase(ADP-forming) | ATP + NH3 + UTP ⇌ ADP + Phosphate + CTP + 2 H+ | cytosol | 6.3.4.2 | DARO_RS12195 | -
rxn00407_c0: CTP aminohydrolase | H2O + CTP + H+ → NH3 + UTP | cytosol | 3.5.4.13 | DARO_RS02990 | -
rxn00412_c0: UTP:L-glutamine amido-ligase (ADP-forming) | H2O + ATP + L-Glutamine + UTP → ADP + Phosphate + L-Glutamate + CTP + 2 H+ | cytosol | 6.3.4.2 | DARO_RS12195 | -
rxn05235_c0: 2'-Deoxyuridine 5'-triphosphate:oxydized-thioredoxin 2'-oxidoreductase | CTP + trdrd → H2O + dCTP + trdox | cytosol | 1.17.4.2 | - | -
rxn01673_c0: ATP:dCDP phosphotransferase | ATP + dCDP ⇌ ADP + dCTP | cytosol | 2.7.4.6 | DARO_RS15315 | -
rxn01672_c0: dCTP aminohydrolase | H2O + H+ + dCTP → NH3 + dUTP | cytosol | 3.5.4.13 | DARO_RS02990 | -
rxn01678_c0: ATP:dUDP phosphotransferase | ATP + dUDP ⇌ ADP + dUTP | cytosol | 2.7.4.6 | DARO_RS15315 | -
rxn01519_c0: dUTP nucleotidohydrolase | H2O + dUTP → PPi + 2 H+ + dUMP | cytosol | 3.6.1.19, 3.6.1.23 | DARO_RS16065 | -
rxn01521_c0: 2'-Deoxyuridine 5'-monophosphate phosphohydrolase | H2O + dUMP → Phosphate + Deoxyuridine | cytosol | 3.1.3.5 | DARO_RS12960 | -
rxn01520_c0: 5,10-Methylenetetrahydrofolate:dUMP C-methyltransferase | 5-10-Methylenetetrahydrofolate + dUMP → dTMP + Dihydrofolate | cytosol | 2.1.1.45 | DARO_RS03070 | -
rxn01513_c0: ATP:dTMP phosphotransferase | ATP + H+ + dTMP ⇌ ADP + dTDP | cytosol | 2.7.4.12, 2.7.4.13, 2.7.4.9 | DARO_RS11320 | -
rxn01512_c0: ATP:dTDP phosphotransferase | ATP + dTDP ⇌ ADP + TTP | cytosol | 2.7.4.6 | DARO_RS15315 | -
rxn05289_c0: NADPH:oxidized-thioredoxin oxidoreductase | NADPH + H+ + trdox ⇌ NADP + trdrd | cytosol | 1.6.4.5, 1.8.1.9 | DARO_RS02675 and DARO_RS06700 | -
rxn00117_c0: ATP:UDP phosphotransferase | ATP + UDP ⇌ ADP + UTP | cytosol | 2.7.4.6 | DARO_RS15315 | -
rxn01219_c0: ATP:dCMP phosphotransferase | ATP + H+ + dCMP ⇌ ADP + dCDP | cytosol | 2.7.4.14, 2.7.4.25 | DARO_RS06630 | -
rxn01362_c0: Orotidine-5'-phosphate:diphosphate phospho-alpha-D-ribosyl-transferase | PRPP + Orotate → PPi + H+ + Orotidylic acid | cytosol | 2.4.2.10 | DARO_RS00670 | -
rxn00710_c0: orotidine-5'-phosphate carboxy-lyase (UMP-forming) | H+ + Orotidylic acid → CO2 + UMP | cytosol | 4.1.1.23 | DARO_RS17615 | -
rxn00119_c0: ATP:UMP phosphotransferase | ATP + H+ + UMP → ADP + UDP | cytosol | 2.7.4.14, 2.7.4.22, 2.7.4.4 | - | -
rxn01465_c0: (S)-Dihydroorotate amidohydrolase | H2O + S-Dihydroorotate ⇌ H+ + N-Carbamoyl-L-aspartate | cytosol | 3.5.2.3 | DARO_RS19845 and DARO_RS02625 | -
rxn00707_c0: ITP:cytidine 5'-phosphotransferase | ITP + Cytidine ⇌ CMP + H+ + IDP | cytosol | 2.7.1.48 | DARO_RS06630 | -
rxn01146_c0: thymidine:phosphate deoxy-alpha-D-ribosyltransferase | Phosphate + Thymidine ⇌ Thymine + deoxyribose-1-phosphate | cytosol | 2.4.2.2, 2.4.2.4 | DARO_RS21050 | -
rxn00776_c0: uracil hydro-lyase (adding D-ribose 5-phosphate;pseudouridine-5'-phosphate-forming) | Uracil + ribose-5-phosphate → H2O + Pseudouridine 5'-phosphate | cytosol | 3.2.-.-, 4.2.1.70 | (DARO_RS12600 and DARO_RS17705 and DARO_RS04540) or (DARO_RS08265 and DARO_RS21155 and DARO_RS12625 and DARO_RS00090 and DARO_RS16635 and DARO_RS10335) | -
rxn00711_c0: UMP:diphosphate phospho-alpha-D-ribosyltransferase | Uracil + PRPP → PPi + H+ + UMP | cytosol | 2.4.2.9 | DARO_RS19855 | -
rxn00414_c0: hydrogen-carbonate:L-glutamine amido-ligase (ADP-forming, carbamate-phosphorylating) | H2O + 2 ATP + L-Glutamine + H2CO3 → 2 ADP + Phosphate + L-Glutamate + 2 H+ + Carbamoylphosphate | cytosol | 6.3.5.5 | DARO_RS04890 and DARO_RS04895 | -
rxn01018_c0: Carbamoyl-phosphate:L-aspartate carbamoyltransferase | L-Aspartate + Carbamoylphosphate → Phosphate + H+ + N-Carbamoyl-L-aspartate | cytosol | 2.1.3.2 | DARO_RS19850 | -